One subsystem of Duganella_sp_CF402 (ranjanpornl/smetana_tests), a genome-scale metabolic model of Duganella sp. CF402: 8 reactions and 12 genes.
The model file names no subsystems; reactions are grouped by the subsystem or pathway that their identifiers have in BiGG, VMH, KEGG or MetaCyc, so a group may be only a fragment of its pathway.

reaction | equation | compartment | EC | gene rule | PMID
Chorismate mutase | Chorismate -> Prephenate | cytosol | 5.4.99.5 | Ga0066743_3728 | -
Prephenate dehydrogenase | NAD+ + Prephenate -> 3-(4-Hydroxyphenyl)pyruvate + CO2 + NADH | cytosol | 1.3.1.12 | Ga0066743_3726 | -
Tyrosine transaminase | 2-Oxoglutarate + L-Tyrosine <-> 3-(4-Hydroxyphenyl)pyruvate + L-Glutamate | cytosol | 2.6.1.1, 2.6.1.5, 2.6.1.57, 2.6.1.9 | Ga0066743_0130 or Ga0066743_0752 or Ga0066743_0780 or Ga0066743_2194 or Ga0066743_3727 or Ga0066743_4056 or Ga0066743_5208 | -
Phenylalanine transaminase | 2-Oxoglutarate + L-Phenylalanine <-> L-Glutamate + Phenylpyruvate | cytosol | 2.6.1.1, 2.6.1.5, 2.6.1.57, 2.6.1.9 | Ga0066743_0130 or Ga0066743_0752 or Ga0066743_0780 or Ga0066743_2194 or Ga0066743_3727 or Ga0066743_4056 or Ga0066743_5208 | -
Indole 3 pyruvate decarboxylase | H+ + Indolepyruvate <-> CO2 + Indole 3 acetaldehyde | cytosol | 4.1.1.43, 4.1.1.74 | - | -
3-phosphoshikimate 1-carboxyvinyltransferase | Phosphoenolpyruvate + Shikimate 5-phosphate <-> 5-O-(1-Carboxyvinyl)-3-phosphoshikimate + Phosphate | cytosol | 2.5.1.19 | Ga0066743_3725 | -
Shikimate dehydrogenase | 3-Dehydroshikimate + H+ + NADPH <-> NADP+ + Shikimate | cytosol | 1.1.1.25, 1.1.1.282 | Ga0066743_1776 or Ga0066743_3039 | -
Tryptophanase (L-tryptophan) | H2O + L-Tryptophan <-> Indole + Ammonium + Pyruvate | cytosol | 4.1.99.1 | - | -

Subsystem: Tyrosine, Tryptophan, and Phenylalanine Metabolism